2702.517 (emmamglass/bacterialvaginosis_interactions): Pentose phosphate pathway
Organism: Gardnerella vaginalis
13 reactions and 17 genes.
The model file names no subsystems; reactions are grouped by the subsystem or pathway that their identifiers have in BiGG, VMH, KEGG or MetaCyc, so a group may be only a fragment of its pathway.
The model names genes by KEGG entries, such as stur:STURON_00823. These are probably homologs, not this organism's own genes.

1. Phosphoglucomutase, EC 5.4.2.2, 5.4.2.7
   Ribose 1-phosphate ⇌ alpha-D-Ribose 5-phosphate  (cytosol)
   Genes: stur:STURON_00823 or gvh:HMPREF9231_1168

2. Transketolase, EC 2.2.1.1
   D-Xylulose5-phosphate + alpha-D-Ribose 5-phosphate ⇌ Glyceraldehyde3-phosphate + Sedoheptulose7-phosphate  (cytosol)
   Genes: gva:HMPREF0424_0902 or apv:Apar_0129

3. Transaldolase, EC 2.2.1.2
   Glyceraldehyde3-phosphate + Sedoheptulose7-phosphate ⇌ D-Erythrose4-phosphate + D-fructose-6-phosphate  (cytosol)
   Genes: gvg:HMPREF0421_20790

4. D-Fructose 6-phosphate:D-glyceraldehyde-3-phosphate glycolaldehyde transferase, EC 2.2.1.1
   D-Xylulose5-phosphate + D-Erythrose4-phosphate ⇌ Glyceraldehyde3-phosphate + 6-O-phosphonato-beta-D-fructofuranose  (cytosol)
   Genes: gva:HMPREF0424_0902 or apv:Apar_0129

5. Ribokinase, EC 2.7.1.15
   D-Ribose + ATP ⇌ ribose-5-phosphate + ADP + H+  (cytosol)
   Genes: phau:PH4a_17015 or mbj:KQ51_01759 or gva:HMPREF0424_1334

6. 5-phosphoribose pyrophosphorylase, EC 2.7.6.1
   ATP + ribose-5-phosphate ⇌ AMP + H+ + PRPP  (cytosol)
   Genes: gva:HMPREF0424_1175 or gva:HMPREF0424_1015

7. 5-phosphoribose isomerase, EC 5.3.1.6
   ribose-5-phosphate ⇌ D-Ribulose5-phosphate  (cytosol)
   Genes: gva:HMPREF0424_0296

8. Phosphogluconate Dehydrogenase (Decarboxylating), EC 1.1.1.351, 1.1.1.44
   6-Phospho-D-gluconate + NADP ⇌ D-Ribulose5-phosphate + NADPH + CO2  (cytosol)
   Genes: gva:HMPREF0424_0180 or snu:SPNA45_01674

9. Erythrose-4-Phosphate Epimerase, EC 5.1.3.1
   D-Ribulose5-phosphate ⇌ D-Xylulose5-phosphate  (cytosol)
   Genes: gva:HMPREF0424_0803

10. D-Xylulose 5-Phosphate D-Glyceraldehyde-3-Phosphate-Lyase (Adding Phosphate; Acetyl-Phosphate-Forming), EC 4.1.2.22, 4.1.2.9
   Phosphate + D-Xylulose5-phosphate → H2O + Glyceraldehyde3-phosphate + Acetylphosphate  (cytosol)
   Genes: gvg:HMPREF0421_20576

11. Deoxyribokinase, EC 2.7.1.15
   deoxyribose-5-phosphate + ADP + H+ ⇌ Thyminose + ATP  (cytosol)
   Genes: phau:PH4a_17015 or mbj:KQ51_01759 or gva:HMPREF0424_1334

12. 6-phosphoglucose dehydrogenase, EC 1.1.1.49
   NADP + beta-D-Glucose 6-phosphate ⇌ 6-phospho-D-glucono-1-5-lactone + NADPH + H+  (cytosol)
   Genes: gva:HMPREF0424_0185

13. 6-Phosphogluconolactonase, EC 3.1.1.31
   H2O + 6-phospho-D-glucono-1-5-lactone ⇌ H+ + 6-Phospho-D-gluconate  (cytosol)
   Genes: gva:HMPREF0424_0183